Lactobacillus aviarius strain UMNLAv1 (Tjmoutinho/Lactobacillus): Glycerophospholipid metabolism
Organism: Ligilactobacillus aviarius
8 reactions and 7 genes.
The model file names no subsystems; reactions are grouped by the subsystem or pathway that their identifiers have in BiGG, VMH, KEGG or MetaCyc, so a group may be only a fragment of its pathway.

reaction | equation | compartment | EC | gene rule | PMID
sn-Glycero-3-phosphocholine glycerophosphohydrolase | H2O + Glycerophosphocholine -> H+ + Glycerol-3-phosphate + Choline | cytosol | 3.1.4.2, 3.1.4.46 | 1606__SBML_DOT5SBML_DOT__peg_._1547 | -
sn-Glycerol-3-phosphate:NADP+ 2-oxidoreductase | NADP + Glycerol-3-phosphate <-> NADPH + H+ + Glycerone-phosphate | cytosol | 1.1.1.94 | 1606__SBML_DOT5SBML_DOT__peg_._207 or 1606__SBML_DOT5SBML_DOT__peg_._207 | -
sn-Glycerol-3-phosphate:NAD+ 2-oxidoreductase | NAD + Glycerol-3-phosphate <-> NADH + H+ + Glycerone-phosphate | cytosol | 1.1.1.8, 1.1.1.94 | 1606__SBML_DOT5SBML_DOT__peg_._207 or 1606__SBML_DOT5SBML_DOT__peg_._207 | -
sn-Glycero-3-phosphoethanolamine glycerophosphohydrolase | H2O + Glycerophosphoethanolamine <-> H+ + Glycerol-3-phosphate + Aminoethanol | cytosol | 3.1.4.2, 3.1.4.46 | 1606__SBML_DOT5SBML_DOT__peg_._1547 | -
CTP:sn-glycerol-3-phosphate cytidylyltransferase | CTP + Glycerol-3-phosphate <-> PPi + CDPglycerol | cytosol | 2.7.7.39 | 1606__SBML_DOT5SBML_DOT__peg_._1020 or 1606__SBML_DOT5SBML_DOT__peg_._277 | -
ethanolamine ammonia-lyase (acetaldehyde-forming) | Aminoethanol <-> NH3 + Acetaldehyde | cytosol | 4.3.1.7 | 1606__SBML_DOT5SBML_DOT__peg_._940 | -
ATP:choline phosphotransferase | ATP + Choline <-> ADP + H+ + Phosphocholine | cytosol | 2.7.1.32 | 1606__SBML_DOT5SBML_DOT__peg_._432 | -
CTP:ethanolamine-phosphate cytidylyltransferase | CTP + Phosphoethanolamine <-> PPi + CDPethanolamine | cytosol | 2.7.7.14 | 1606__SBML_DOT5SBML_DOT__peg_._1498 | -

Genes: 1606__SBML_DOT5SBML_DOT__peg_._940, 1606__SBML_DOT5SBML_DOT__peg_._207, 1606__SBML_DOT5SBML_DOT__peg_._1547, 1606__SBML_DOT5SBML_DOT__peg_._1498, 1606__SBML_DOT5SBML_DOT__peg_._432, 1606__SBML_DOT5SBML_DOT__peg_._1020, 1606__SBML_DOT5SBML_DOT__peg_._277